Path2Models BMID000000142044: D-Glutamine and D-glutamate metabolism
Organism: Ruthia magnifica subsp. Calyptogena magnifica
5 reactions and 6 genes.
The model assigns no subsystems; reactions are grouped by the KEGG pathway of their KEGG reaction, so a group may be only a fragment of its pathway. Arrows are two-way because the pipeline did not curate directions.

1. UDP-N-acetylmuramoyl-L-alanine:D-glutamate ligase(ADP-forming) (MNXR5205_i), EC 6.3.2.9
   H(+) + ADP + phosphate + UDP-N-acetylmuramoyl-L-alanyl-D-glutamate(4-) <=> UDP-N-acetylmuramoyl-L-alaninate(3-) + ATP + D-glutamate  (intracellular)
   Genes: Rmag_0766

2. UDP-N-acetylmuramate:L-alanine ligase (ADP-forming) (MNXR55986_i), EC 6.3.2.8
   H(+) + UDP-N-acetylmuramoyl-L-alaninate(3-) + ADP + phosphate <=> ATP + L-alanine zwitterion + UDP-N-acetyl-alpha-D-muramate  (intracellular)
   Genes: Rmag_0757

3. L-Glutamine amidohydrolase (MNXR32746_i), EC 1.4.1.13, 1.4.7.1, 3.5.1.2, 3.5.1.38, 4.3.3.6, 6.3.5.4, 6.3.5.5
   H2O + L-glutamine zwitterion <=> NH4(+) + L-glutamate  (intracellular)
   Genes: Rmag_0498

4. L-glutamate:NAD+ oxidoreductase (deaminating) (MNXR32818_i), EC 1.4.1.2, 1.4.1.3, 1.4.1.4
   H2O + NAD(+) + L-glutamate <=> H(+) + NADH(2-) + NH4(+) + 2-oxoglutarate  (intracellular)
   Genes: Rmag_0425 or Rmag_0871 or Rmag_1018

5. L-Glutamate:NADP+ oxidoreductase (deaminating) (MNXR33333_i), EC 1.4.1.13, 1.4.1.2, 1.4.1.3, 1.4.1.4
   H2O + NADP(+) + L-glutamate <=> H(+) + NH4(+) + 2-oxoglutarate + NADPH  (intracellular)
   Genes: Rmag_0425 or Rmag_0871 or Rmag_1018

Genes: Rmag_0757, Rmag_0766, Rmag_0498, Rmag_0425, Rmag_0871, Rmag_1018